Organism: Homo sapiens
Category: Metabolic

Summary:
A triglyceride (TG, triacylglycerol, TAG, or triacylglyceride) is an ester derived from glycerol and three fatty acids. Triglycerides are the main constituents of body fat in humans and other animals, as well as vegetable fat. They are also present in the blood to enable the bidirectional transference of adipose fat and blood glucose from the liver, and are a major component of human skin oils. (Wikipedia) De novo biosynthesis of triglycerides is also known as the phosphatidic acid pathway, and it is mainly associated with the liver and adipose tissue. All membrane-localized enzymes are coloured dark green in the image. First, dihydroxyacetone phosphate (or glycerone phosphate) from glycolysis is used by the cytosolic enzyme glycerol-3-phosphate dehydrogenase [NAD(+)] to synthesize sn-glycerol 3-phosphate. Second, the mitochondrial outer membrane enzyme glycerol-3-phosphate acyltransferase esterifies an acyl-group to the sn-1 position of sn-glycerol 3-phosphate to form 1-acyl-sn-glycerol 3-phosphate (lysophosphatidic acid or LPA). The next three steps are localized to the endoplasmic reticulum membrane. The enzyme 1-acyl-sn-glycerol-3-phosphate acyltransferase converts LPA into phosphatidic acid (1,2-diacyl-sn-glycerol 3-phosphate) by esterifying an acyl-group to the sn-2 position of the glycerol backbone. Next, magnesium-dependent phosphatidate phosphatase catalyzes the conversion of phosphatidic acid into diacylglycerol. Last, the enzyme diacylglycerol O-acyltransferase synthesizes triacylglycerol from diacylglycerol and a fatty acyl-CoA.

Reactions:
1. NADH + Dihydroxyacetone phosphate + Hydrogen Ion => NAD + Glycerol 3-phosphate; catalyst: Glycerol-3-phosphate dehydrogenase [NAD(+)], cytoplasmic (GPD1)
2. Isoeicosanoyl-CoA + Glycerol 3-phosphate => Coenzyme A + LPA(i-20:0/0:0); catalyst: Glycerol-3-phosphate acyltransferase 1, mitochondrial (GPAM)
3. Heptadecanoyl-CoA + LPA(i-20:0/0:0) => Coenzyme A + PA(i-20:0/17:0); catalyst: 1-acyl-sn-glycerol-3-phosphate acyltransferase alpha (AGPAT1)
4. Water + PA(i-20:0/17:0) => DG(i-20:0/17:0/0:0) + Phosphate; catalyst: Phosphatidate phosphatase LPIN1 (LPIN1)
5. Isohexadecanoyl-CoA + DG(i-20:0/17:0/0:0) => Coenzyme A + TG(i-20:0/17:0/i-16:0); catalyst: Diacylglycerol O-acyltransferase 1 (DGAT1)

Linked pathways:
Glycolysis via Dihydroxyacetone phosphate

Proteins:
Glycerol-3-phosphate acyltransferase 1, mitochondrial (GPAM, Q9HCL2); Glycerol-3-phosphate dehydrogenase [NAD(+)], cytoplasmic (GPD1, P21695); 1-acyl-sn-glycerol-3-phosphate acyltransferase alpha (AGPAT1, Q99943); Diacylglycerol O-acyltransferase 1 (DGAT1, O75907); Phosphatidate phosphatase LPIN1 (LPIN1, Q14693)

Metabolites:
Coenzyme A; DG(i-20:0/17:0/0:0); Dihydroxyacetone phosphate; Glycerol 3-phosphate; Heptadecanoyl-CoA; Hydrogen Ion; Isoeicosanoyl-CoA; Isohexadecanoyl-CoA; LPA(i-20:0/0:0); NAD; NADH; PA(i-20:0/17:0); Phosphate; TG(i-20:0/17:0/i-16:0); Water

References:
PMID 18238778, PMID 21873652, PMID 16214399, PMID 8944226, PMID 24549054, PMID 7772607, PMID 14702039, PMID 17974005

Pathway: De Novo Triacylglycerol Biosynthesis TG(i-20:0/17:0/i-16:0) (SMP0040033, PW040937)